SGB_006 (petemeng/metagenomics-best-practices): 4-coumarate degradation (aerobic)
Organism: an organism or community that the file does not name
3 reactions and 6 genes.

- ATP + CoA + Ferulate -> PPi + H+ + AMP + Feruloyl-CoA in the cytosol. Ferulate:CoA ligase (AMP-forming) (EC 6.2.1.34), encoded by SGB_006__k141_14574_10 or SGB_006__k141_30010_7 or SGB_006__k141_46508_5.
- H2O + NAD + Vanillin -> 2 H+ + NADH + Vanillate in the cytosol. vanillin:NAD oxidoreductase (EC 1.2.1.67), encoded by SGB_006__k141_37182_3 or SGB_006__k141_39141_5 or SGB_006__k141_42288_2.
- H2O + NAD + Protocatechualdehyde <-> H+ + NADH + Protocatechuate in the cytosol. Vanillin: NAD oxidoreductase (34dhbald) (EC 1.2.1.67), encoded by SGB_006__k141_37182_3 or SGB_006__k141_39141_5 or SGB_006__k141_42288_2.

Genes: SGB_006__k141_14574_10, SGB_006__k141_30010_7, SGB_006__k141_46508_5, SGB_006__k141_37182_3, SGB_006__k141_39141_5, SGB_006__k141_42288_2